Model Exported from COBRA Toolbox (hongzhonglu/yeast_GEM_multi_omics_analysis): Thiamine metabolism
Organism: Saccharomyces cerevisiae S288C
11 reactions and 7 genes.

1. thiamin diphosphatase (r_1032)
   2 H2O + TDP → H+ + 2 phosphate + thiamine  (cytoplasm)
   Genes: PHO3 [YBR092C]
   Note: MetaNetX ID curated (PR #220)

2. thiamin phosphatase (r_1033)
   H2O + TMP → phosphate + thiamine  (cytoplasm)
   Genes: PHO3 [YBR092C]

3. 4-amino-5-hydroxymethyl-2-methylpyrimidine synthetase (r_1603)
   5'-phosphoribosyl-5-aminoimidazole → 4-amino-5-hydroxymethyl-2-methylpyrimidine + glycolaldehyde + H+ + phosphate  (cytoplasm)
   Genes: THI5 [YFL058W]
   Note: model.S(601,2491) curated (PR #222)

4. hydroxymethylpyrimidine kinase (ATP) (r_0561)
   4-amino-5-hydroxymethyl-2-methylpyrimidine + ATP → 4-amino-2-methyl-5-phosphomethylpyrimidine + ADP + H+  (cytoplasm)
   Genes: THI20 [YOL055C] or THI21 [YPL258C] or THI22 [YPR121W]

5. phosphomethylpyrimidine kinase (r_0903)
   4-amino-2-methyl-5-phosphomethylpyrimidine + ATP → 4-amino-2-methyl-5-diphosphomethylpyrimidine + ADP  (cytoplasm)
   Genes: THI20 [YOL055C] or THI21 [YPL258C] or THI22 [YPR121W]

6. thiamine-phosphate diphosphorylase (r_1036)
   4-amino-2-methyl-5-diphosphomethylpyrimidine + 4-methyl-5-(2-phosphonooxyethyl)thiazole + H+ → diphosphate + TMP  (cytoplasm)
   Genes: THI6 [YPL214C]

7. thiamine-phosphate kinase (r_2069)
   ATP + TMP → ADP + TDP  (cytoplasm)

8. thiaminase (r_2065)
   H2O + thiamine → 4-amino-5-hydroxymethyl-2-methylpyrimidine + 5-(2-hydroxyethyl)-4-methylthiazole + H+  (cytoplasm)

9. thiazole phosphate synthesis (ribose 5-phosphate) (r_2070)
   H+ + L-cysteine + L-glycine + O-acetyl-L-homoserine + ribose-5-phosphate → 4-methyl-5-(2-phosphonooxyethyl)thiazole + acetate + ammonium + carbon dioxide + gamma-aminobutyrate + 3 H2O + pyruvate  (cytoplasm)

10. thiazole phosphate synthesis (xylulose 5-phosphate) (r_2071)
   D-xylulose 5-phosphate + H+ + L-cysteine + L-glycine + O-acetyl-L-homoserine → 4-methyl-5-(2-phosphonooxyethyl)thiazole + acetate + ammonium + carbon dioxide + gamma-aminobutyrate + 3 H2O + pyruvate  (cytoplasm)

11. L-cysteine:sulfur-acceptor sulfurtransferase (r_4173)
   (sulfur carrier)-H + L-cysteine ⇌ L-alanine + (sulfur carrier)-SH  (cytoplasm)
   Genes: NFS1 [YCL017C]
   Note: added after new annotation (PR #142)